1496.5988.PATRIC.KEGGprot.bhi (csbl/cdifficile_diet_interactions): Citrate cycle (TCA cycle)
Organism: an organism or community that the file does not name
5 reactions and 5 genes.
The model file names no subsystems; reactions are grouped by the subsystem or pathway that their identifiers have in BiGG, VMH, KEGG or MetaCyc, so a group may be only a fragment of its pathway.
Gene identifiers with a prefix, such as abae:CL176_02520, appear to be sequence matches in KEGG and can belong to other species.

- Succinate + Q ⇌ QH2 + Fumarate in the cytosol. Complex_II (EC 1.3.5.1), encoded by abae:CL176_02520.
- L-Malate ⇌ H2O + Fumarate in the cytosol. Fumarate Hydratase (EC 4.2.1.2), encoded by cdf:CD630_10030 or cdf:CD630_10040.
- ATP + Pyruvate + H2CO3 → ADP + Phosphate + Oxaloacetate + H+ in the cytosol. Pyruvic Carboxylase (EC 6.4.1.1), encoded by cdf:CD630_00210.
- Citrate ⇌ H2O + cis-Aconitate in the cytosol. Aconitate Hydratase (EC 4.2.1.3, 4.2.1.4), encoded by cdf:CD630_08330.
- cis-Aconitate + H2O ⇌ Isocitrate in the cytosol. Aconitate Hydratase, Cytoplasmic, Putative / Citrate Hydro-Lyase/Aconitase, Putative (EC 4.2.1.3), encoded by cdf:CD630_08330.

Genes: abae:CL176_02520, cdf:CD630_10030, cdf:CD630_10040, cdf:CD630_00210, cdf:CD630_08330